EMBL GEMs Actinomyces cardiffensis F0333: Alanine and Aspartate Metabolism
Organism: Actinomyces cardiffensis F0333
4 reactions and 5 genes.
The model file names no subsystems; reactions are grouped by the subsystem or pathway that their identifiers have in BiGG, VMH, KEGG or MetaCyc, so a group may be only a fragment of its pathway.

- L-Alanine <-> D-Alanine in the cytosol. Alanine racemase (EC 5.1.1.1), encoded by alr [WP_005962201_1].
- 2-Oxoglutarate + L-Alanine <-> L-Glutamate + Pyruvate in the cytosol. L-alanine transaminase (EC 2.6.1.2), encoded by FFA61_RS04320 [WP_005963722_1].
- 2-Oxoglutarate + L-Aspartate <-> L-Glutamate + Oxaloacetate in the cytosol. Aspartate transaminase (EC 2.6.1.1), encoded by dapC [WP_005962076_1] or FFA61_RS07115 [WP_005963495_1] or FFA61_RS04320 [WP_005963722_1].
- L-Aspartate -> Fumarate + Ammonium in the cytosol. L-aspartase (EC 4.3.1.1), encoded by aspA [WP_005964029_1].